AGORA2 Aeromonas veronii AER39: Glycine, serine, alanine, and threonine metabolism
Organism: Aeromonas veronii AER39
23 reactions and 44 genes.

reaction | equation | compartment | EC | gene rule | PMID
O3-Acetyl-L-serine acetate-lyase (adding 3,4-dihydroxypyridin-1-yl) | 3,4-Dihydroxypyridine + O-Acetyl-L-serine ⇌ 3-(3,4-Dihydroxypyridin-1-yl)-L-alanine + Acetate + 2 H+ | cytosol | - | HMPREF1167_RS02165 | -
O3-acetyl-L-serine:pyrazole 1-(2-amino-2-carboxyethyl)transferase | O-Acetyl-L-serine + Pyrazole ⇌ Acetate + beta-Pyrazol-1-ylalanine + H+ | cytosol | - | kdsA [WP_005334937.1] | -
aspartate kinase, irreversible | L-aspartate + ATP → 4-Phospho-L-aspartate + ADP | cytosol | - | 1073382.3.1511.peg or 1073382.3.2544.peg or 1073382.3.329.peg or 1073382.3.3632.peg | -
aspartate-semialdehyde dehydrogenase | L-Aspartate 4-semialdehyde + NADP+ + phosphate ⇌ 4-Phospho-L-aspartate + H+ + NADPH | cytosol | 1.2.1.11 | 1073382.3.112_2.peg or 1073382.3.345_2.peg | -
choline dehydrogenase | Choline + NAD+ → betaine aldehyde + H+ + NADH | cytosol | 1.1.1.-, 1.1.1.1 | WP_005337732.1 or HMPREF1167_RS11705 or WP_005337277.1 or HMPREF1167_RS11870 or WP_005337978.1 or HMPREF1167_RS12340 | -
glycerate dehydrogenase | H+ + 3-hydroxypyruvate + NADH ⇌ D-glycerate + NAD+ | cytosol | 1.1.1.29 | WP_005335105.1 | -
homoserine dehydrogenase (NADH) | L-homoserine + NAD+ ⇌ L-Aspartate 4-semialdehyde + H+ + NADH | cytosol | 1.1.1.3 | 1073382.3.2544_1.peg or 1073382.3.3632_1.peg | -
homoserine dehydrogenase (NADPH) | L-homoserine + NADP+ ⇌ L-Aspartate 4-semialdehyde + H+ + NADPH | cytosol | 1.1.1.3 | 1073382.3.2544.peg or 1073382.3.3632.peg | -
homoserine kinase | ATP + L-homoserine → ADP + H+ + O-phosphonato-L-homoserine(2-) | cytosol | 2.7.1.39 | 1073382.3.2543_6.peg | -
Threonine Synthase | H2O + O-phosphonato-L-homoserine(2-) → phosphate + L-threonine | cytosol | 4.2.3.1 | 1073382.3.2542.peg | -
Threonine aldolase | L-threonine → Acetaldehyde + Glycine | cytosol | - | 1073382.3.2085.peg | -
glycine-cleavage complex | Glycine + H+ + Lipoylprotein → S-Aminomethyldihydrolipoylprotein + CO2 | cytosol | 1.4.4.2 | HMPREF1167_RS02045 | -
glycine cleavage complex | S-Aminomethyldihydrolipoylprotein + 5,6,7,8-Tetrahydrofolate → Dihydrolipolprotein + 5,10-Methylenetetrahydrofolate + Ammonium | cytosol | 2.1.2.10 | (HMPREF1167_RS02050 and HMPREF1167_RS02055) or (HMPREF1167_RS02570 or WP_005334117.1) | -
glycine-cleavage complex | Dihydrolipolprotein + NAD+ → H+ + Lipoylprotein + NADH | cytosol | 1.8.1.4 | HMPREF1167_RS07825 or (HMPREF1167_RS02045 and HMPREF1167_RS02050) or (unknown gene and HMPREF1167_RS02050 and unknown gene) or WP_005335877.1 | -
Glycine Hydroxymethyltransferase, Reversible | L-serine + 5,6,7,8-Tetrahydrofolate ⇌ Glycine + H2O + 5,10-Methylenetetrahydrofolate | cytosol | 2.1.2.1 | 1073382.3.2928.peg | -
glycine C-acetyltransferase | Acetyl-CoA + Glycine ⇌ L-2-amino-3-oxobutanoic acid + CoA | cytosol | 2.3.1.29 | 1073382.3.3975_4.peg | -
L-threonine dehydrogenase | NAD+ + L-threonine → L-2-amino-3-oxobutanoic acid + H+ + NADH | cytosol | 1.1.1.103 | 1073382.3.3976.peg | -
L-Threonine Deaminase | L-threonine → 2-Oxobutanoate + Ammonium | cytosol | 4.3.1.19 | 1073382.3.3336_3.peg or 1073382.3.773_2.peg | -
O-carbamoyl-L-serine ammonia-lyase (decarboxylating; pyruvate-forming) | H2O + H+ + O-Carbamoyl-L-serine ⇌ CO2 + 2 Ammonium + Pyruvate | cytosol | - | WP_005336843.1 or FOB40_RS03380 [WP_005336844.1] | -
3-Phospho-D-glycerateNAD+ 2-oxidoreductase | 3-Phospho-D-glycerate + NAD+ ⇌ 3-phosphonatooxypyruvate(3-) + H+ + NADH | cytosol | 1.1.1.95 | 1073382.3.1396.peg or 1073382.3.2302.peg or 1073382.3.2951.peg or 1073382.3.983.peg | -
Phosphoserine Transaminase | 3-phosphonatooxypyruvate(3-) + L-glutamate → 2-Oxoglutarate + O-Phospho-L-serine | cytosol | 2.6.1.52 | 1073382.3.2012_2.peg | -
Phosphoserine Phosphatase (L-Serine) | H2O + O-Phospho-L-serine → phosphate + L-serine | cytosol | 3.1.3.3 | 1073382.3.1726_4.peg or 1073382.3.2150_6.peg or 1073382.3.3760_4.peg | -
d_Serine deaminase | D-serine → Ammonium + Pyruvate | cytosol | 4.3.1.18 | HMPREF1167_RS11780 or WP_005337710.1 | -

Genes: HMPREF1167_RS02165, kdsA, 1073382.3.112_2.peg, 1073382.3.345_2.peg, 1073382.3.1511.peg, 1073382.3.2544.peg, 1073382.3.329.peg, 1073382.3.3632.peg, WP_005337732.1, HMPREF1167_RS11705, WP_005337277.1, HMPREF1167_RS11870, WP_005337978.1, HMPREF1167_RS12340, HMPREF1167_RS02045, HMPREF1167_RS02050, HMPREF1167_RS02055, HMPREF1167_RS02570, WP_005334117.1, HMPREF1167_RS07825, WP_005335877.1, 1073382.3.2928.peg, 1073382.3.3975_4.peg, WP_005335105.1, 1073382.3.2544_1.peg, 1073382.3.3632_1.peg, 1073382.3.2543_6.peg, WP_005336843.1, FOB40_RS03380, 1073382.3.1396.peg, 1073382.3.2302.peg, 1073382.3.2951.peg, 1073382.3.983.peg, 1073382.3.2012_2.peg, 1073382.3.1726_4.peg, 1073382.3.2150_6.peg, 1073382.3.3760_4.peg, HMPREF1167_RS11780, WP_005337710.1, 1073382.3.2085.peg, 1073382.3.3976.peg, 1073382.3.3336_3.peg, 1073382.3.773_2.peg, 1073382.3.2542.peg